Quorum sensing - Clostridium botulinum A2
KEGG pathway cby02024
Organism: Clostridium botulinum A2 (Prokaryotes > Bacteria > Clostridia > Clostridium)
The steps and any description are KEGG's general ones. This genome's genes are matched to them by orthology.
Class: Cellular Processes > Cellular community - prokaryotes

Quorum sensing (QS) is a regulatory system that allows bacteria to share information about cell density and adjust gene expression accordingly. All QS bacteria produce and release chemical signal molecules called autoinducers (AIs) that increase in concentration as a function of cell density. The most commonly studied AIs belong to one of the following three categories: acylated homoserine lactones, also referred to as AI-1, used by Gram-negative bacteria; peptide signals, used by Gram-positive bacteria; and AI-2, used by both Gram-negative and Gram-positive bacteria. QS can be divided into at least 4 steps: production of AIs by the bacterial cell; release of AIs, either actively or passively, into the surrounding environment; recognition of AIs by specific receptors; and leading to changes in gene regulation once they exceed a threshold concentration. The processes controlled by QS include virulence, competence, conjugation, antibiotic production, motility, sporulation, and biofilm formation.

Interactions and regulation (reference wiring, genes placed by orthology)
  Key: -> activation, -| inhibition, => induced expression, =| repressed expression, --- binding, -+- dissociation, ..> indirect effect, -/- lost interaction, ... state change.
  CLM_0400 [agrD]/CLM_0407 [agrD] is linked to CLM_1340 [agrC] via AIP-1/AIP-2/AIP-3
  CLM_1340 [agrC] -> CLM_1338 [agrA] (phosphorylation)
  CLM_1338 [agrA] => CLM_1338 [agrA]; CLM_1340 [agrC]; CLM_0400 [agrD]/CLM_0407 [agrD]; CLM_0399 [agrB]/CLM_0406 [agrB]
  luxS is linked to R-THMF (relation type not given)
  CLM_0399 [agrB]/CLM_0406 [agrB] is linked to CLM_1340 [agrC] via GBAP
  CLM_2142 [nisK]/CLM_1827 [nisK] -> CLM_1826 [nisR]/CLM_2143 [nisR] (phosphorylation)
  CLM_1826 [nisR]/CLM_2143 [nisR] => CLM_3771 [nisP]; CLM_2142 [nisK]/CLM_1827 [nisK]; CLM_1826 [nisR]/CLM_2143 [nisR]; CLM_1823 [nisF]; CLM_1824 [nisE]; CLM_1825 [nisG]

Genes
  luxS (CLM_0867): S-ribosylhomocysteinase LuxS [K07173; EC 4.4.1.21]
  hfq (CLM_1954): RNA chaperone Hfq [K03666]
  CLM_2382: phenazine biosynthesis protein, PhzF family [K06998; EC 5.3.3.17]
  CLM_2134: glutamate decarboxylase [K01580; EC 4.1.1.15]
  CLM_2768: amino acid permease family protein [K20265]
  CLM_0411: amino acid permease family protein [K20265]
  CLM_1264: putative ABC transporter, solute-binding protein [K02055]
  CLM_1267: ABC transporter, permease protein [K02053]
  CLM_1266: ABC transporter, permease protein [K02054]
  CLM_1268: ABC transporter, ATP-binding protein [K02052]
  CLM_0536: putative high-affinity branched-chain amino acid ABC transporter, amino acid-binding protein [K01999]
  CLM_0537: high-affinity branched-chain amino acid ABC transporter, permease protein [K01997]
  CLM_0538: putative high-affinity branched-chain amino acid ABC transporter, permease protein [K01998]
  CLM_0539: putative high-affinity branched chain amino acid ABC transporter, ATP-binding protein [K01995]
  CLM_0540: putative high-affinity branched chain amino acid ABC transporter, ATP-binding protein [K01996]
  CLM_1512: transcriptional regulator, Crp/Fnr family [K10914]
  CLM_1106: transcriptional regulator, Crp/Fnr family [K10914]
  ribD (CLM_3262): riboflavin biosynthesis protein RibD [K11752; EC 3.5.4.26, 1.1.1.193]
  CLM_1005: putative membrane protein [K09936]
  CLM_4081: putative membrane protein [K09936]
  CLM_3826: putative membrane protein [K09936]
  CLM_1785: conserved hypothetical protein [K09936]
  CLM_0400: putative lipoprotein [K07800]
  CLM_0407: hypothetical protein [K07800]
  CLM_0399: putative accessory gene regulator protein B [K07813]
  CLM_0406: putative accessory gene regulator protein B [K07813]
  CLM_1340: sensor histidine kinase [K07706; EC 2.7.13.3]
  CLM_1338: DNA-binding response regulator, LytTr family [K07707]
  CLM_3563: oligopeptide/dipeptide ABC transporter, oligopeptide/dipeptide-binding protein [K15580]
  CLM_3698: bacterial extracellular solute-binding protein, family 5 [K15580]
  CLM_3562: oligopeptide/dipeptide ABC transporter, permease protein [K15581]
  CLM_3561: oligopeptide/dipeptide ABC transporter, permease protein [K15582]
  CLM_3560: oligopeptide/dipeptide ABC transporter, ATP-binding protein [K15583]
  CLM_3559: oligopeptide/dipeptide ABC transporter, ATP-binding protein [K10823]
  CLM_1912: peptide/opine/nickel uptake ABC transporter, PepT family, substrate-binding protein [K02035]
  CLM_1383: putative oligopeptide ABC transporter, oligopeptide-binding protein [K02035]
  CLM_0956: methyl-accepting chemotaxis protein/bacterial extracellular solute-binding protein, family 5 [K02035]
  CLM_1530: peptide/opine/nickel uptake ABC transporter, PepT family, substrate-binding protein [K02035]
  CLM_1913: peptide/opine/nickel uptake ABC transporter, PepT family, permease protein [K02033]
  CLM_1382: putative oligopeptide ABC transporter, permease protein [K02033]
  CLM_1531: peptide/opine/nickel uptake ABC transporter, PepT family, permease protein [K02033]
  CLM_1914: peptide/opine/nickel uptake ABC transporter, PepT family, permease protein [K02034]
  CLM_1381: putative oligopeptide ABC transporter, permease protein [K02034]
  CLM_1532: peptide/opine/nickel uptake ABC transporter, PepT family, permease protein [K02034]
  CLM_1533: peptide/opine/nickel uptake ABC transporter, PepT family [K02031]
  CLM_1915: ABC transporter, ATP-binding protein [K02031, K02032]
  oxaA (CLM_4150): membrane protein OxaA [K03217]
  secE (CLM_3962): preprotein translocase, SecE subunit [K03073]
  secG (CLM_0281): preprotein translocase, SecG subunit [K03075]
  secY (CLM_3928): preprotein translocase, SecY subunit [K03076]
  yajC (CLM_3472): preprotein translocase, YajC subunit [K03210]
  secA (CLM_0221): preprotein translocase, SecA subunit [K03070; EC 7.4.2.8]
  ftsY (CLM_2744): signal recognition particle-docking protein FtsY [K03110]
  ffh (CLM_2742): signal recognition particle protein [K03106; EC 3.6.5.4]
  spo0A (CLM_2088): sporulation transcription factor Spo0A [K07699]
  CLM_2998: putative phospholipase C [K01114; EC 3.1.4.3]
  CLM_3771: nisin leader peptide-processing serine protease NisP [K20486; EC 3.4.21.-]
  CLM_2142: sensor histidine kinase [K20487; EC 2.7.13.3]
  CLM_1827: putative lantibiotic biosynthesis sensor histidine kinase [K20487; EC 2.7.13.3]
  CLM_1826: putative lantibiotic biosynthesis regulatory protein [K20488]
  CLM_2143: DNA-binding response regulator [K20488]
  CLM_1823: antibiotic ABC transporter, ATP-binding protein [K20490]
  CLM_1824: putative lantibiotic ABC transporter, permease protein [K20491]
  CLM_1825: putative lantibiotic ABC transporter, permease protein [K20492]

Compounds on the reference map, across all species
Oxygen; Orthophosphate; Sulfate; Succinate semialdehyde; 4-Aminobutanoate; L-Noradrenaline; L-Adrenaline; L-Fucose; N-Butyryl-L-homoserine lactone; N-(3-Oxooctanoyl)homoserine lactone; N-Heptanoylhomoserine lactone; N-(3-Hydroxy-7-cis-tetradecenoyl)homoserine lactone; 2-Heptyl-3-hydroxy-quinolone; AI-2; 3',5'-Cyclic diGMP; CAI-1; N-Acyl-L-homoserine lactone; cis-11-Methyl-2-dodecenoic acid; 2-Heptyl-4(1H)-quinolone; N-(4-Coumaroyl)-L-homoserine lactone; (4S)-4-Hydroxy-5-phosphooxypentane-2,3-dione; N-(3-Hydroxybutanoyl)-L-homoserine lactone; N-Hexanoyl-L-homoserine lactone; N-(3-Oxohexanoyl)-L-homoserine lactone; N-Octanoyl-L-homoserine lactone; N-3-Hydroxyoctanoyl-L-homoserine lactone; N-3-Oxo-dodecanoyl-L-homoserine lactone; cis-2-Dodecenoic acid; AIP-1; CSP; CSP; Blp; SHP2; SHP3; cCF10; iCF10; cAD1; iAD1; ComX pheromone; PhrA pentapeptide; PhrC pentapeptide; PhrE pentapeptide; PhrF pentapeptide; PhrG pentapeptide; PhrH pentapeptide; PhrK pentapeptide; NprX peptide; PapR peptide; AIP-2; AIP-3; AIP-4; AgrD peptide; AgrD1 peptide; GBAP; R-THMF

Related pathways
  Flagellar assembly
